Pyruvate metabolism in Mycoplasmoides genitalium G37
Subsystem of 243273.25 (emmamglass/PATHGENN), a genome-scale metabolic model of Mycoplasmoides genitalium G37. It holds 3 reactions and 3 genes.
The model file names no subsystems; reactions are grouped by the subsystem or pathway that their identifiers have in BiGG, VMH, KEGG or MetaCyc, so a group may be only a fragment of its pathway.
Gene identifiers with a prefix, such as win:WPG_2158, appear to be sequence matches in KEGG and can belong to other species.

reaction | equation | compartment | EC | gene rule | PMID
(R)-Lactate Hydro-Lyase | 2-Oxopropanal + H2O -> D-Lactate + H+ | cytosol | 4.2.1.130 | win:WPG_2158 | -
Glyoxalase Ii | (R)-S-Lactoylglutathione + H2O <-> GSH + H+ + D-Lactate | cytosol | 3.1.2.6 | haxi:HAALTHF_35130n | -
NTP:pyruvate O2-phosphotransferase | NTP + Pyruvate <-> NDP + Phosphoenolpyruvate + H+ | cytosol | 2.7.1.40 | mge:MG_216 | -

Genes: win:WPG_2158, haxi:HAALTHF_35130n, mge:MG_216